Selenoamino acid metabolism in an organism or community that the file does not name
Subsystem of SRR9219867.asm1 (Gibbons-Lab/2021_microbiome_course_data), a genome-scale metabolic model of an organism or community that the file does not name. It holds 4 reactions and 6 genes.
The model file names no subsystems; reactions are grouped by the subsystem or pathway that their identifiers have in BiGG, VMH, KEGG or MetaCyc, so a group may be only a fragment of its pathway.

1. Selenate adenylyltransferase, EC 2.7.7.4
   ATP + H+ + Selenate → Adenylylselenate + Diphosphate  (cytosol)
   Genes: k141_79_96 or (k141_79_97 and k141_79_98)

2. Adenylyl-selenate kinase, EC 2.7.1.25
   Adenylylselenate + ATP → 3'-Phosphoadenylylselenate + ADP + H+  (cytosol)
   Genes: k141_79_96 or (k141_79_97 and k141_79_98)

3. O3-Acetyl-L-serine acetate-lyase (adding hydrogen sulfide), cytosol, EC 2.5.1.47
   O-Acetyl-L-serine + Selenide → Acetate + Selenocysteine  (cytosol)
   Genes: k141_267_12 or k141_267_18

4. Selenocysteine lyase (nadph)
   NADPH + Selenocysteine → L-Alanine + NADP+ + Selenide  (cytosol)
   Genes: k141_234_16

Genes: k141_267_12, k141_267_18, k141_79_96, k141_79_97, k141_79_98, k141_234_16